Starch and sucrose metabolism in Lacticaseibacillus paracasei
Subsystem of Lactobacillus paracasei strain RI-210 (Tjmoutinho/Lactobacillus), a genome-scale metabolic model of Lacticaseibacillus paracasei. It holds 11 reactions and 13 genes.
The model file names no subsystems; reactions are grouped by the subsystem or pathway that their identifiers have in BiGG, VMH, KEGG or MetaCyc, so a group may be only a fragment of its pathway.

1. ATP:alpha-D-glucose-1-phosphate adenylyltransferase, EC 2.7.7.27
   ATP + Glucose-1-phosphate ⇌ PPi + ADPglucose  (cytosol)
   Genes: 1597__SBML_DOTjSBML_DOT__peg_._1817 and 1597__SBML_DOTjSBML_DOT__peg_._1818

2. alpha,alpha-Trehalose:orthophosphate beta-D-glucosyltransferase, EC 2.4.1.64
   Phosphate + TRHL ⇌ D-Glucose + beta-D-Glucose 1-phosphate  (cytosol)
   Genes: 1597__SBML_DOTjSBML_DOT__peg_._2455

3. Maltose:phosphate 1-beta-D-glucosyltransferase, EC 2.4.1.8
   Phosphate + Maltose ⇌ D-Glucose + beta-D-Glucose 1-phosphate  (cytosol)
   Genes: 1597__SBML_DOTjSBML_DOT__peg_._2455

4. alpha,alpha-Trehalose-6-phosphate phosphoglucohydrolase, EC 3.2.1.122, 3.2.1.93
   H2O + Trehalose 6-phosphate ⇌ D-Glucose + D-glucose-6-phosphate  (cytosol)
   Genes: 1597__SBML_DOTjSBML_DOT__peg_._36 or 1597__SBML_DOTjSBML_DOT__peg_._884

5. Maltodextrin glucosidase (maltotriose), EC 2.4.1.8, 3.2.1.20
   H2O + Amylotriose ⇌ D-Glucose + Maltose  (cytosol)
   Genes: 1597__SBML_DOTjSBML_DOT__peg_._1076 or 1597__SBML_DOTjSBML_DOT__peg_._2457

6. maltose glucohydrolase, EC 3.2.1.20
   H2O + Maltose → 2 D-Glucose  (cytosol)
   Genes: (1597__SBML_DOTjSBML_DOT__peg_._1076 or 1597__SBML_DOTjSBML_DOT__peg_._2457) or 1597__SBML_DOTjSBML_DOT__peg_._38 or 1597__SBML_DOTjSBML_DOT__peg_._1065

7. beta-D-Glucose 1-phosphate 1,6-phosphomutase, EC 5.4.2.6
   beta-D-Glucose 1-phosphate ⇌ beta-D-Glucose 6-phosphate  (cytosol)
   Genes: 1597__SBML_DOTjSBML_DOT__peg_._2454 or 1597__SBML_DOTjSBML_DOT__peg_._2454

8. cellobiose glucohydrolase, EC 3.2.1.21
   H2O + CELB → 2 beta-D-Glucose  (cytosol)
   Genes: 1597__SBML_DOTjSBML_DOT__peg_._802

9. 3-phospho-D-glyceroyl-phosphate:alpha-D-glucose-1-phosphate 6-phosphotransferase, EC 2.7.1.106
   H+ + Glucose-1-phosphate + 1,3-Bisphospho-D-glycerate ⇌ 3-Phosphoglycerate + alpha-D-glucose-1,6-biphosphate  (cytosol)
   Genes: 1597__SBML_DOTjSBML_DOT__peg_._1588

10. Maltose-6'-phosphate 6-phosphoglucohydrolase, EC 3.2.1.122
   H2O + maltose-6-phosphate → D-Glucose + D-glucose-6-phosphate  (cytosol)
   Genes: 1597__SBML_DOTjSBML_DOT__peg_._1085

11. cellobiose glucohydrolase, EC 3.2.1.21, 3.2.1.74
   H2O + CELB → 2 D-Glucose  (cytosol)
   Genes: 1597__SBML_DOTjSBML_DOT__peg_._802

Genes: 1597__SBML_DOTjSBML_DOT__peg_._1076, 1597__SBML_DOTjSBML_DOT__peg_._2457, 1597__SBML_DOTjSBML_DOT__peg_._38, 1597__SBML_DOTjSBML_DOT__peg_._1065, 1597__SBML_DOTjSBML_DOT__peg_._1817, 1597__SBML_DOTjSBML_DOT__peg_._1818, 1597__SBML_DOTjSBML_DOT__peg_._2455, 1597__SBML_DOTjSBML_DOT__peg_._802, 1597__SBML_DOTjSBML_DOT__peg_._1588, 1597__SBML_DOTjSBML_DOT__peg_._2454, 1597__SBML_DOTjSBML_DOT__peg_._36, 1597__SBML_DOTjSBML_DOT__peg_._884, 1597__SBML_DOTjSBML_DOT__peg_._1085